Glycolysis / Gluconeogenesis in Candidatus Portiera aleyrodidarum TV
Subsystem of Path2Models BMID000000142825, a genome-scale metabolic model of Candidatus Portiera aleyrodidarum TV. It holds 12 reactions and 8 genes.
The model assigns no subsystems; reactions are grouped by the KEGG pathway of their KEGG reaction, so a group may be only a fragment of its pathway. Arrows are two-way because the pipeline did not curate directions.

1. pyruvate:thiamin diphosphate acetaldehydetransferase (decarboxylating), EC 1.2.4.1, 2.2.1.6, 4.1.1.1
   H(+) + H(+) + pyruvate + Thiamine diphosphate <-> CO(2) + 2-Hydroxyethyl-ThPP  (intracellular)
   Genes: PalTV_168 or PalTV_097 or PalTV_098 or PalTV_075 or PalTV_167

2. R03270, EC 1.2.4.1
   H(+) + [Dihydrolipoyllysine-residue acetyltransferase] S-acetyldihydrolipoyllysine + Thiamine diphosphate <-> 2-Hydroxyethyl-ThPP + Enzyme N6-(lipoyl)lysine  (intracellular)
   Genes: PalTV_168 or PalTV_075 or PalTV_167

3. enzyme N6-(dihydrolipoyl)lysine:NAD+ oxidoreductase, EC 1.8.1.4
   H(+) + NADH(2-) + Enzyme N6-(lipoyl)lysine <-> dihydrolipoylprotein + NAD(+)  (intracellular)
   Genes: PalTV_075 or PalTV_076 or PalTV_077 or PalTV_167 or PalTV_168

4. acetyl-CoA:enzyme N6-(dihydrolipoyl)lysine S-acetyltransferase, EC 2.3.1.12
   dihydrolipoylprotein + acetyl-CoA(4-) <-> CoA + [Dihydrolipoyllysine-residue acetyltransferase] S-acetyldihydrolipoyllysine  (intracellular)
   Genes: PalTV_167 or PalTV_075 or PalTV_168

5. pyruvate:ferredoxin 2-oxidoreductase (CoA-acetylating), EC 1.2.7.-, 1.2.7.1
   H(+) + CO(2) + reduced ferredoxin + acetyl-CoA(4-) <-> CoA + oxidized ferredoxin + pyruvate  (intracellular)
   Genes: PalTV_075 or PalTV_167 or PalTV_168

6. ATP:beta-D-glucose 6-phosphotransferase, EC 2.7.1.1, 2.7.1.2
   H(+) + beta-D-glucose 6-phosphate(2-) + ADP <-> beta-D-glucose + ATP  (intracellular)
   Genes: PalTV_215

7. Polyphosphate:D-glucose 6-phosphotransferase, EC 2.7.1.63
   beta-D-glucose + an oligophosphate <-> an oligophosphate + beta-D-glucose 6-phosphate(2-)  (intracellular)
   Genes: PalTV_215

8. Polyphosphate:D-glucose 6-phosphotransferase, EC 2.7.1.63
   an oligophosphate + alpha-D-glucose <-> an oligophosphate + alpha-D-glucose 6-phosphate(2-)  (intracellular)
   Genes: PalTV_215

9. ATP:alpha-D-glucose 6-phosphotransferase, EC 2.7.1.1, 2.7.1.2
   H(+) + alpha-D-glucose 6-phosphate(2-) + ADP <-> ATP + alpha-D-glucose  (intracellular)
   Genes: PalTV_215

10. alpha-D-Glucose 6-phosphate phosphohydrolase, EC 3.1.3.9
   H2O + alpha-D-glucose 6-phosphate(2-) <-> phosphate + alpha-D-glucose  (intracellular)
   Genes: PalTV_215

11. ADP:D-glucose 6-phosphotransferase, EC 2.7.1.147
   H(+) + AMP + alpha-D-glucose 6-phosphate(2-) <-> ADP + alpha-D-glucose  (intracellular)
   Genes: PalTV_215

12. ADP:D-glucose 6-phosphotransferase, EC 2.7.1.147
   H(+) + AMP + beta-D-glucose 6-phosphate(2-) <-> beta-D-glucose + ADP  (intracellular)
   Genes: PalTV_215